A KEGG organism pathway
Organism: Lactococcus lactis subsp. lactis KLDS 4.0325 (Prokaryotes > Bacteria > Bacilli > Lactococcus) (part 2 of 5)
The steps and any description are KEGG's general ones. This genome's genes are matched to them by orthology.

Reaction sequence 9 (genes listed for only part of it):
Step 3: L-Aspartate 4-semialdehyde <=> L-Homoserine. L-Homoserine + NAD+ <=> L-Aspartate 4-semialdehyde + NADH + H+ (R01773, EC 1.1.1.3). Catalysed by homoserine dehydrogenase: P620_06280. Alternatively: L-Homoserine + NADP+ <=> L-Aspartate 4-semialdehyde + NADPH + H+ (R01775, EC 1.1.1.3). Catalysed by homoserine dehydrogenase: P620_06280.
Step 4: L-Homoserine <=> O-Succinyl-L-homoserine. Succinyl-CoA + L-Homoserine <=> CoA + O-Succinyl-L-homoserine (R01777, EC 2.3.1.46). Catalysed by homoserine O-succinyltransferase/O-acetyltransferase: P620_11200.
Step 5: O-Succinyl-L-homoserine <=> L-Cystathionine. O-Succinyl-L-homoserine + L-Cysteine <=> L-Cystathionine + Succinate (R03260, EC 2.5.1.48). Catalysed by cystathionine gamma-synthase: P620_11195.
Step 6: From the product of step 3: L-Homoserine <=> O-Phospho-L-homoserine. ATP + L-Homoserine <=> ADP + O-Phospho-L-homoserine (R01771, EC 2.7.1.39). Catalysed by homoserine kinase: P620_06285.
Step 7: O-Phospho-L-homoserine <=> L-Cystathionine. Reaction R13363. No gene is listed for this step.
Step 8: L-Cystathionine <=> L-Homocysteine. L-Cystathionine + H2O <=> L-Homocysteine + Ammonia + Pyruvate (R01286, EC 4.4.1.13). Catalysed by cysteine-S-conjugate beta-lyase: P620_04280; cysteine-S-conjugate beta-lyase: P620_11190.
Step 9: L-Homocysteine <=> L-Methionine. 5-Methyltetrahydropteroyltri-L-glutamate + L-Homocysteine <=> Tetrahydropteroyltri-L-glutamate + L-Methionine (R04405, EC 2.1.1.14). Catalysed by 5-methyltetrahydropteroyltriglutamate--homocysteine methyltransferase: P620_07120.

Reaction sequence 10:
Step 1: Oxaloacetate + Acetyl-CoA <=> Citrate. Citrate + CoA <=> Acetyl-CoA + H2O + Oxaloacetate (R00351, EC 2.3.3.5). Catalysed by 2-methylcitrate synthase: P620_03690.
Step 2: Citrate <=> Isocitrate. Citrate <=> cis-Aconitate + H2O (R01325, EC 4.2.1.3). Catalysed by aconitate hydratase A / 2-methylisocitrate dehydratase: acnA (P620_03695). Then: Isocitrate <=> cis-Aconitate + H2O (R01900, EC 4.2.1.3). Catalysed by aconitate hydratase A / 2-methylisocitrate dehydratase: acnA. Alternatively: Citrate <=> Isocitrate (R01324, EC 4.2.1.3). Catalysed by aconitate hydratase A / 2-methylisocitrate dehydratase: acnA.
Step 3: Isocitrate <=> 2-Oxoglutarate. Isocitrate + NADP+ <=> Oxalosuccinate + NADPH + H+ (R01899, EC 1.1.1.42). Catalysed by isocitrate dehydrogenase: P620_03700. Then: Oxalosuccinate <=> 2-Oxoglutarate + CO2 (R00268, EC 1.1.1.42). Catalysed by isocitrate dehydrogenase: P620_03700. Alternatively: Isocitrate + NADP+ <=> 2-Oxoglutarate + CO2 + NADPH + H+ (R00267, EC 1.1.1.42). Catalysed by isocitrate dehydrogenase: P620_03700.

Reaction sequence 11:
Step 1: D-Fructose 6-phosphate <=> D-Glucosamine 6-phosphate. L-Glutamine + D-Fructose 6-phosphate <=> L-Glutamate + D-Glucosamine 6-phosphate (R00768, EC 2.6.1.16). Catalysed by glutamine---fructose-6-phosphate transaminase (isomerizing): glmS (P620_05750).
Step 2: D-Glucosamine 6-phosphate <=> alpha-D-Glucosamine 1-phosphate. alpha-D-Glucosamine 1-phosphate <=> D-Glucosamine 6-phosphate (R02060, EC 5.4.2.10). Catalysed by phosphoglucosamine mutase: P620_02655.
Step 3: alpha-D-Glucosamine 1-phosphate <=> N-Acetyl-alpha-D-glucosamine 1-phosphate. Acetyl-CoA + alpha-D-Glucosamine 1-phosphate <=> CoA + N-Acetyl-alpha-D-glucosamine 1-phosphate (R05332, EC 2.3.1.157). Catalysed by bifunctional UDP-N-acetylglucosamine pyrophosphorylase / glucosamine-1-phosphate N-acetyltransferase: glmU (P620_10620).
Step 4: N-Acetyl-alpha-D-glucosamine 1-phosphate <=> UDP-N-acetyl-alpha-D-glucosamine. UTP + N-Acetyl-alpha-D-glucosamine 1-phosphate <=> Diphosphate + UDP-N-acetyl-alpha-D-glucosamine (R00416, EC 2.7.7.23). Catalysed by bifunctional UDP-N-acetylglucosamine pyrophosphorylase / glucosamine-1-phosphate N-acetyltransferase: glmU.
Step 5: UDP-N-acetyl-alpha-D-glucosamine <=> UDP-N-acetyl-3-(1-carboxyvinyl)-D-glucosamine. Phosphoenolpyruvate + UDP-N-acetyl-alpha-D-glucosamine <=> UDP-N-acetyl-3-(1-carboxyvinyl)-D-glucosamine + Orthophosphate (R00660, EC 2.5.1.7). Catalysed by UDP-N-acetylglucosamine 1-carboxyvinyltransferase: P620_02000, murA (P620_03070).
Step 6: UDP-N-acetyl-3-(1-carboxyvinyl)-D-glucosamine <=> UDP-N-acetylmuramate. UDP-N-acetylmuramate + NAD+ <=> UDP-N-acetyl-3-(1-carboxyvinyl)-D-glucosamine + NADH + H+ (R03191, EC 1.3.1.98). Catalysed by UDP-N-acetylmuramate dehydrogenase: murB (P620_06295). Alternatively: UDP-N-acetylmuramate + NADP+ <=> UDP-N-acetyl-3-(1-carboxyvinyl)-D-glucosamine + NADPH + H+ (R03192, EC 1.3.1.98). Catalysed by UDP-N-acetylmuramate dehydrogenase: murB.

Reaction sequence 12:
Step 1: Chorismate <=> Anthranilate. Chorismate + Ammonia <=> Anthranilate + Pyruvate + H2O (R00985, EC 4.1.3.27). Catalysed by anthranilate synthase component I: P620_08035; anthranilate synthase component II: P620_08030. Alternatively: Chorismate + L-Glutamine <=> Anthranilate + Pyruvate + L-Glutamate (R00986, EC 4.1.3.27). Catalysed by anthranilate synthase component I: P620_08035; anthranilate synthase component II: P620_08030.
Step 2: Anthranilate <=> N-(5-Phospho-D-ribosyl)anthranilate. N-(5-Phospho-D-ribosyl)anthranilate + Diphosphate <=> Anthranilate + 5-Phospho-alpha-D-ribose 1-diphosphate (R01073, EC 2.4.2.18). Catalysed by anthranilate phosphoribosyltransferase: trpD (P620_08025).
Step 3: N-(5-Phospho-D-ribosyl)anthranilate <=> 1-(2-Carboxyphenylamino)-1-deoxy-D-ribulose 5-phosphate (R03509, EC 5.3.1.24). Catalysed by phosphoribosylanthranilate isomerase: P620_08015.
Step 4: 1-(2-Carboxyphenylamino)-1-deoxy-D-ribulose 5-phosphate <=> Indoleglycerol phosphate. 1-(2-Carboxyphenylamino)-1-deoxy-D-ribulose 5-phosphate <=> Indoleglycerol phosphate + CO2 + H2O (R03508, EC 4.1.1.48). Catalysed by indole-3-glycerol phosphate synthase: P620_08020.
Step 5: Indoleglycerol phosphate <=> L-Tryptophan. L-Serine + Indoleglycerol phosphate <=> L-Tryptophan + D-Glyceraldehyde 3-phosphate + H2O (R02722, EC 4.2.1.20). Catalysed by tryptophan synthase alpha chain: P620_07995; tryptophan synthase beta chain: trpB (P620_08000).

Reaction sequence 13:
Step 1: L-Glutamate <=> N-Acetyl-L-glutamate. Acetyl-CoA + L-Glutamate <=> CoA + N-Acetyl-L-glutamate (R00259, EC 2.3.1.1). Catalysed by glutamate N-acetyltransferase / amino-acid N-acetyltransferase: P620_04365.
Step 2: N-Acetyl-L-glutamate <=> N-Acetyl-L-glutamate 5-phosphate. ATP + N-Acetyl-L-glutamate <=> ADP + N-Acetyl-L-glutamate 5-phosphate (R02649, EC 2.7.2.8). Catalysed by acetylglutamate kinase: argB (P620_04375).
Step 3: N-Acetyl-L-glutamate 5-phosphate <=> N-Acetyl-L-glutamate 5-semialdehyde. N-Acetyl-L-glutamate 5-semialdehyde + Orthophosphate + NADP+ <=> N-Acetyl-L-glutamate 5-phosphate + NADPH + H+ (R03443, EC 1.2.1.38). Catalysed by N-acetyl-gamma-glutamyl-phosphate reductase: P620_04360.
Step 4: N-Acetyl-L-glutamate 5-semialdehyde <=> N-Acetylornithine. N-Acetylornithine + 2-Oxoglutarate <=> N-Acetyl-L-glutamate 5-semialdehyde + L-Glutamate (R02283, EC 2.6.1.11). Catalysed by acetylornithine/N-succinyldiaminopimelate aminotransferase: P620_04370.
Step 5: N-Acetylornithine <=> L-Ornithine. N-Acetylornithine + H2O <=> Acetate + L-Ornithine (R00669, EC 3.5.1.16). Catalysed by acetylornithine deacetylase: P620_03235. Alternatively: N-Acetylornithine + L-Glutamate <=> L-Ornithine + N-Acetyl-L-glutamate (R02282, EC 2.3.1.35). Catalysed by glutamate N-acetyltransferase / amino-acid N-acetyltransferase: P620_04365.

Reaction sequence 14:
Step 1: D-Glucuronate <=> D-Fructuronate (R01482, EC 5.3.1.12). Catalysed by glucuronate isomerase: P620_09165.
Step 2: D-Fructuronate <=> D-Mannonate. D-Mannonate + NAD+ <=> D-Fructuronate + NADH + H+ (R02454, EC 1.1.1.57). Catalysed by fructuronate reductase: P620_09190.
Step 3: D-Mannonate <=> 2-Dehydro-3-deoxy-D-gluconate. D-Mannonate <=> 2-Dehydro-3-deoxy-D-gluconate + H2O (R05606, EC 4.2.1.8). Catalysed by mannonate dehydratase: uxuA (P620_09180).
Step 4: 2-Dehydro-3-deoxy-D-gluconate <=> 2-Dehydro-3-deoxy-6-phospho-D-gluconate. ATP + 2-Dehydro-3-deoxy-D-gluconate <=> ADP + 2-Dehydro-3-deoxy-6-phospho-D-gluconate (R01541, EC 2.7.1.45). Catalysed by 2-dehydro-3-deoxygluconokinase: P620_09160.
Step 5: 2-Dehydro-3-deoxy-6-phospho-D-gluconate <=> Pyruvate + D-Glyceraldehyde 3-phosphate. 2-Dehydro-3-deoxy-6-phospho-D-gluconate <=> D-Glyceraldehyde 3-phosphate + Pyruvate (R05605, EC 4.1.2.14). Catalysed by 2-dehydro-3-deoxyphosphogluconate aldolase / (4S)-4-hydroxy-2-oxoglutarate aldolase: P620_09155.

Reaction sequence 15:
Step 1: beta-D-Glucose 6-phosphate <=> D-Glucono-1,5-lactone 6-phosphate. beta-D-Glucose 6-phosphate + NADP+ <=> D-Glucono-1,5-lactone 6-phosphate + NADPH + H+ (R02736, EC 1.1.1.363, 1.1.1.49). Catalysed by glucose-6-phosphate 1-dehydrogenase: P620_13155. Alternatively: beta-D-Glucose 6-phosphate + NAD+ <=> D-Glucono-1,5-lactone 6-phosphate + NADH + H+ (R10907, EC 1.1.1.363). Catalysed by glucose-6-phosphate 1-dehydrogenase: P620_13155.
Step 2: D-Glucono-1,5-lactone 6-phosphate <=> 6-Phospho-D-gluconate. D-Glucono-1,5-lactone 6-phosphate + H2O <=> 6-Phospho-D-gluconate (R02035, EC 3.1.1.31). Catalysed by 6-phosphogluconolactonase: P620_12655.
Step 3: 6-Phospho-D-gluconate <=> D-Ribulose 5-phosphate. 6-Phospho-D-gluconate + NADP+ <=> D-Ribulose 5-phosphate + CO2 + NADPH + H+ (R01528, EC 1.1.1.44). Catalysed by 6-phosphogluconate dehydrogenase: P620_03525, gnd (P620_12840). Alternatively: 6-Phospho-D-gluconate + NAD+ <=> D-Ribulose 5-phosphate + CO2 + NADH + H+ (R10221, EC 1.1.1.343). Catalysed by 6-phosphogluconate dehydrogenase: P620_03525, gnd.

Reaction sequence 16:
Step 1: Tetrahydrofolate <=> 5,10-Methylenetetrahydrofolate. 5,10-Methylenetetrahydrofolate + Glycine + H2O <=> Tetrahydrofolate + L-Serine (R00945, EC 2.1.2.1). Catalysed by glycine hydroxymethyltransferase: glyA (P620_03425).
Step 2: 5,10-Methylenetetrahydrofolate <=> 5,10-Methenyltetrahydrofolate. 5,10-Methylenetetrahydrofolate + NADP+ <=> 5,10-Methenyltetrahydrofolate + NADPH (R01220, EC 1.5.1.5). Catalysed by methylenetetrahydrofolate dehydrogenase (NADP+) / methenyltetrahydrofolate cyclohydrolase: P620_04625.
Step 3: 5,10-Methenyltetrahydrofolate <=> 10-Formyltetrahydrofolate. 5,10-Methenyltetrahydrofolate + H2O <=> 10-Formyltetrahydrofolate + H+ (R01655, EC 3.5.4.9). Catalysed by methylenetetrahydrofolate dehydrogenase (NADP+) / methenyltetrahydrofolate cyclohydrolase: P620_04625.
Step 4: 10-Formyltetrahydrofolate <=> Tetrahydrofolate. Tetrahydrofolate + Formate + ATP <=> ADP + Orthophosphate + 10-Formyltetrahydrofolate (R00943, EC 6.3.4.3). Catalysed by formate--tetrahydrofolate ligase: P620_05395.

Reaction sequence 17:
Step 1: Pantothenate <=> D-4'-Phosphopantothenate. ATP + Pantothenate <=> ADP + D-4'-Phosphopantothenate (R03018, EC 2.7.1.33). Catalysed by type I pantothenate kinase: P620_07895.
Step 2: D-4'-Phosphopantothenate <=> (R)-4'-Phosphopantothenoyl-L-cysteine. CTP + D-4'-Phosphopantothenate + L-Cysteine <=> CMP + Diphosphate + (R)-4'-Phosphopantothenoyl-L-cysteine (R04231, EC 6.3.2.5). Catalysed by phosphopantothenate---cysteine ligase (CTP): P620_03285.
Step 3: (R)-4'-Phosphopantothenoyl-L-cysteine <=> Pantetheine 4'-phosphate. (R)-4'-Phosphopantothenoyl-L-cysteine <=> Pantetheine 4'-phosphate + CO2 (R03269, EC 4.1.1.36). Catalysed by phosphopantothenoylcysteine decarboxylase: coaC (P620_03280).
Step 4: Pantetheine 4'-phosphate <=> Dephospho-CoA. ATP + Pantetheine 4'-phosphate <=> Diphosphate + Dephospho-CoA (R03035, EC 2.7.7.3). Catalysed by pantetheine-phosphate adenylyltransferase: P620_12705.
Step 5: Dephospho-CoA <=> CoA. ATP + Dephospho-CoA <=> ADP + CoA (R00130, EC 2.7.1.24). Catalysed by dephospho-CoA kinase: P620_03665.

Reaction sequence 18:
Step 1: D-Galactose <=> alpha-D-Galactose (R10619, EC 5.1.3.3). Catalysed by aldose 1-epimerase: P620_08250, galM (P620_11460).
Step 2: alpha-D-Galactose <=> alpha-D-Galactose 1-phosphate. ATP + alpha-D-Galactose <=> ADP + alpha-D-Galactose 1-phosphate (R01092, EC 2.7.1.6). Catalysed by galactokinase: P620_11455.
Step 3: alpha-D-Galactose 1-phosphate + UDP-glucose <=> UDP-alpha-D-galactose + D-Glucose 1-phosphate. UDP-glucose + alpha-D-Galactose 1-phosphate <=> D-Glucose 1-phosphate + UDP-alpha-D-galactose (R00955, EC 2.7.7.12). Catalysed by UDPglucose--hexose-1-phosphate uridylyltransferase: P620_11450.
Step 4: UDP-alpha-D-galactose <=> UDP-glucose. UDP-glucose <=> UDP-alpha-D-galactose (R00291, EC 5.1.3.2). Catalysed by UDP-glucose 4-epimerase: P620_00515, P620_01380, galE (P620_11435).

Reaction sequence 19 (genes listed for only part of it):
Step 1: Acetyl-CoA <=> Malonyl-CoA. ATP + Acetyl-CoA + HCO3- <=> ADP + Orthophosphate + Malonyl-CoA (R00742, EC 6.4.1.2). Catalysed by acetyl-CoA carboxylase, biotin carboxylase subunit: accC (P620_04265); acetyl-CoA carboxylase carboxyl transferase subunit alpha: accA (P620_04275); acetyl-CoA carboxylase carboxyl transferase subunit beta: P620_04270; acetyl-CoA carboxylase biotin carboxyl carrier protein: P620_04255, P620_06425.
Step 2: Malonyl-CoA <=> Malonyl-[acyl-carrier protein]. Malonyl-CoA + Acyl-carrier protein <=> CoA + Malonyl-[acyl-carrier protein] (R01626, EC 2.3.1.39). Catalysed by [acyl-carrier-protein] S-malonyltransferase: fabD (P620_04240).
Step 3: From the substrate of step 1: Acetyl-CoA <=> Acetyl-[acyl-carrier protein]. Reaction R01624. No gene is listed for this step.
Step 4: Acetyl-[acyl-carrier protein] + Malonyl-[acyl-carrier protein] <=> Acetoacetyl-[acp]. Reaction R04355 (fabF, P620_06385), as in step 1 of reaction sequence 1.
- Alternative to steps 3-4: Acetyl-CoA + Malonyl-[acyl-carrier protein] <=> Acetoacetyl-[acp]. Acetyl-CoA + Malonyl-[acyl-carrier protein] <=> Acetoacetyl-[acp] + CoA + CO2 (R10707, EC 2.3.1.180). Catalysed by 3-oxoacyl-[acyl-carrier-protein] synthase III: P620_04230.

Reaction sequence 20:
Step 1: Pyruvate + Thiamin diphosphate => 2-(alpha-Hydroxyethyl)thiamine diphosphate. Pyruvate + Thiamin diphosphate <=> 2-(alpha-Hydroxyethyl)thiamine diphosphate + CO2 (R00014, EC 1.2.4.1, 2.2.1.6). Catalysed by pyruvate dehydrogenase E1 component subunit alpha: P620_00240; pyruvate dehydrogenase E1 component subunit beta: P620_00235; acetolactate synthase I/II/III large subunit: P620_06790, P620_06960; acetolactate synthase I/III small subunit: P620_06965.
Step 2: 2-(alpha-Hydroxyethyl)thiamine diphosphate + Enzyme N6-(lipoyl)lysine <=> [Dihydrolipoyllysine-residue acetyltransferase] S-acetyldihydrolipoyllysine + Thiamin diphosphate (R03270, EC 1.2.4.1). Catalysed by pyruvate dehydrogenase E1 component subunit alpha: P620_00240; pyruvate dehydrogenase E1 component subunit beta: P620_00235.
Step 3: [Dihydrolipoyllysine-residue acetyltransferase] S-acetyldihydrolipoyllysine => Acetyl-CoA + Enzyme N6-(dihydrolipoyl)lysine. Acetyl-CoA + Enzyme N6-(dihydrolipoyl)lysine <=> CoA + [Dihydrolipoyllysine-residue acetyltransferase] S-acetyldihydrolipoyllysine (R02569, EC 2.3.1.12). Catalysed by pyruvate dehydrogenase E2 component (dihydrolipoyllysine-residue acetyltransferase): P620_00230.
- Alternative to steps 1-3: Pyruvate <=> Acetyl-CoA. Pyruvate + CoA + NAD+ <=> Acetyl-CoA + CO2 + NADH + H+ (R00209, EC 1.2.1.104). Catalysed by pyruvate dehydrogenase E1 component subunit alpha: P620_00240; pyruvate dehydrogenase E1 component subunit beta: P620_00235; dihydrolipoyl dehydrogenase: lpdA (P620_00225); pyruvate dehydrogenase E2 component (dihydrolipoyllysine-residue acetyltransferase): P620_00230. Alternatively: 2 Reduced ferredoxin + Acetyl-CoA + CO2 + 2 H+ <=> 2 Oxidized ferredoxin + Pyruvate + CoA (R01196, EC 1.2.7.1). Catalysed by pyruvate-ferredoxin/flavodoxin oxidoreductase: nifJ (P620_02640). Alternatively: Pyruvate + CoA + Oxidized flavodoxin <=> Acetyl-CoA + CO2 + Reduced flavodoxin (R10866, EC 1.2.8.1). Catalysed by pyruvate-ferredoxin/flavodoxin oxidoreductase: nifJ.
Step 4: Enzyme N6-(dihydrolipoyl)lysine <=> Enzyme N6-(lipoyl)lysine. Enzyme N6-(dihydrolipoyl)lysine + NAD+ <=> Enzyme N6-(lipoyl)lysine + NADH + H+ (R07618, EC 1.8.1.4). Catalysed by dihydrolipoyl dehydrogenase: lpdA.

Reaction sequence 21:
Step 1: D-Glucose 1-phosphate <=> dTDP-glucose. dTTP + D-Glucose 1-phosphate <=> Diphosphate + dTDP-glucose (R02328, EC 2.7.7.24). Catalysed by glucose-1-phosphate thymidylyltransferase: rfbA (P620_01290).
Step 2: dTDP-glucose <=> dTDP-4-oxo-6-deoxy-D-glucose. dTDP-glucose <=> dTDP-4-oxo-6-deoxy-D-glucose + H2O (R06513, EC 4.2.1.46). Catalysed by dTDP-glucose 4,6-dehydratase: rfbB (P620_01310).
Step 3: dTDP-4-oxo-6-deoxy-D-glucose <=> dTDP-4-dehydro-beta-L-rhamnose (R06514, EC 5.1.3.13). Catalysed by dTDP-4-dehydrorhamnose 3,5-epimerase: P620_01300.
Step 4: dTDP-4-dehydro-beta-L-rhamnose <=> dTDP-L-rhamnose. dTDP-L-rhamnose + NADP+ <=> dTDP-4-dehydro-beta-L-rhamnose + NADPH + H+ (R02777, EC 1.1.1.133). Catalysed by dTDP-4-dehydrorhamnose reductase: rfbD (P620_01325).

Reaction sequence 22 (genes listed for only part of it):
Step 1: D-Glucose 1-phosphate <=> UDP-glucose. UTP + D-Glucose 1-phosphate <=> Diphosphate + UDP-glucose (R00289, EC 2.7.7.9). Catalysed by UTP--glucose-1-phosphate uridylyltransferase: galU (P620_07665).
Step 2: UDP-glucose <=> Amylose. Reaction R00292. No gene is listed for this step.
Step 3: From the substrate of step 1: D-Glucose 1-phosphate <=> ADP-glucose. ATP + D-Glucose 1-phosphate <=> Diphosphate + ADP-glucose (R00948, EC 2.7.7.27). Catalysed by glucose-1-phosphate adenylyltransferase: P620_03825, glgD (P620_03830).
Step 4: ADP-glucose <=> Amylose. ADP-glucose + Amylose <=> ADP + Amylose (R02421, EC 2.4.1.21). Catalysed by starch synthase: P620_03835.
Step 5: Amylose <=> Starch (R02110, EC 2.4.1.18). Catalysed by 1,4-alpha-glucan branching enzyme: P620_01055.

Reaction sequence 23:
Step 1: 5-(2-Hydroxyethyl)-4-methylthiazole <=> 4-Methyl-5-(2-phosphooxyethyl)thiazole. ATP + 5-(2-Hydroxyethyl)-4-methylthiazole <=> ADP + 4-Methyl-5-(2-phosphooxyethyl)thiazole (R04448, EC 2.7.1.50). Catalysed by hydroxyethylthiazole kinase: P620_07165.
Step 2: New starting compound: 4-Amino-5-hydroxymethyl-2-methylpyrimidine <=> 4-Amino-2-methyl-5-(phosphooxymethyl)pyrimidine. ATP + 4-Amino-5-hydroxymethyl-2-methylpyrimidine <=> ADP + 4-Amino-2-methyl-5-(phosphooxymethyl)pyrimidine (R03471, EC 2.7.1.49). Catalysed by hydroxymethylpyrimidine/phosphomethylpyrimidine kinase: thiD (P620_07160).
Step 3: 4-Amino-2-methyl-5-(phosphooxymethyl)pyrimidine <=> 4-Amino-5-hydroxymethyl-2-methylpyrimidine diphosphate. ATP + 4-Amino-2-methyl-5-(phosphooxymethyl)pyrimidine <=> ADP + 4-Amino-5-hydroxymethyl-2-methylpyrimidine diphosphate (R04509, EC 2.7.4.7). Catalysed by hydroxymethylpyrimidine/phosphomethylpyrimidine kinase: thiD.
Step 4: 4-Amino-5-hydroxymethyl-2-methylpyrimidine diphosphate + 4-Methyl-5-(2-phosphooxyethyl)thiazole <=> Thiamin monophosphate. 4-Amino-5-hydroxymethyl-2-methylpyrimidine diphosphate + 4-Methyl-5-(2-phosphooxyethyl)thiazole <=> Diphosphate + Thiamin monophosphate (R03223, EC 2.5.1.3). Catalysed by thiamine-phosphate pyrophosphorylase: thiE (P620_07155).

Reaction sequence 24:
Step 1: 3-Phospho-D-glycerate <=> 3-Phosphonooxypyruvate. 3-Phospho-D-glycerate + NAD+ <=> 3-Phosphonooxypyruvate + NADH + H+ (R01513, EC 1.1.1.95). Catalysed by D-3-phosphoglycerate dehydrogenase / 2-oxoglutarate reductase: P620_03440.
Step 2: 3-Phosphonooxypyruvate <=> O-Phospho-L-serine. O-Phospho-L-serine + 2-Oxoglutarate <=> 3-Phosphonooxypyruvate + L-Glutamate (R04173, EC 2.6.1.52). Catalysed by phosphoserine aminotransferase: P620_03435.
Step 3: O-Phospho-L-serine <=> L-Serine. O-Phospho-L-serine + H2O <=> L-Serine + Orthophosphate (R00582, EC 3.1.3.3). Catalysed by phosphoserine phosphatase: serB (P620_03445).

Reaction sequence 25:
Step 1: Dimethylallyl diphosphate + Isopentenyl diphosphate <=> Geranyl diphosphate. Dimethylallyl diphosphate + Isopentenyl diphosphate <=> Diphosphate + Geranyl diphosphate (R01658, EC 2.5.1.1). Catalysed by geranylgeranyl diphosphate synthase, type II: P620_04645.
Step 2: Geranyl diphosphate + Isopentenyl diphosphate <=> trans,trans-Farnesyl diphosphate. Geranyl diphosphate + Isopentenyl diphosphate <=> Diphosphate + trans,trans-Farnesyl diphosphate (R02003, EC 2.5.1.10). Catalysed by geranylgeranyl diphosphate synthase, type II: P620_04645.
Step 3: trans,trans-Farnesyl diphosphate + Isopentenyl diphosphate <=> Geranylgeranyl diphosphate. trans,trans-Farnesyl diphosphate + Isopentenyl diphosphate <=> Diphosphate + Geranylgeranyl diphosphate (R02061, EC 2.5.1.29). Catalysed by geranylgeranyl diphosphate synthase, type II: P620_04645.

Reaction sequence 26:
Step 1: L-Glutamate <=> L-Glutamyl 5-phosphate. ATP + L-Glutamate <=> ADP + L-Glutamyl 5-phosphate (R00239, EC 2.7.2.11). Catalysed by glutamate 5-kinase: proB (P620_09070).
Step 2: L-Glutamyl 5-phosphate <=> L-Glutamate 5-semialdehyde. L-Glutamate 5-semialdehyde + Orthophosphate + NADP+ <=> L-Glutamyl 5-phosphate + NADPH + H+ (R03313, EC 1.2.1.41). Catalysed by glutamate-5-semialdehyde dehydrogenase: P620_09065.
Step 3: L-Glutamate 5-semialdehyde <=> (S)-1-Pyrroline-5-carboxylate. L-Glutamate 5-semialdehyde <=> (S)-1-Pyrroline-5-carboxylate + H2O (R03314). Non-enzymatic.
Step 4: (S)-1-Pyrroline-5-carboxylate <=> L-Proline. L-Proline + NADP+ <=> (S)-1-Pyrroline-5-carboxylate + NADPH + H+ (R01251, EC 1.5.1.2). Catalysed by pyrroline-5-carboxylate reductase: P620_10625.

Reaction sequence 27:
Step 1: Carbamoyl phosphate + L-Ornithine <=> L-Citrulline. Carbamoyl phosphate + L-Ornithine <=> Orthophosphate + L-Citrulline (R01398, EC 2.1.3.3). Catalysed by ornithine carbamoyltransferase: argF (P620_04380).
Step 2: L-Citrulline + L-Aspartate <=> N-(L-Arginino)succinate. ATP + L-Citrulline + L-Aspartate <=> AMP + Diphosphate + N-(L-Arginino)succinate (R01954, EC 6.3.4.5). Catalysed by argininosuccinate synthase: P620_00950.
Step 3: N-(L-Arginino)succinate <=> L-Arginine + Fumarate. N-(L-Arginino)succinate <=> Fumarate + L-Arginine (R01086, EC 4.3.2.1). Catalysed by argininosuccinate lyase: argH (P620_00955).

Reaction sequence 28:
Step 1: L-Serine <=> O-Acetyl-L-serine. L-Serine + Acetyl-CoA <=> O-Acetyl-L-serine + CoA (R00586, EC 2.3.1.30). Catalysed by serine O-acetyltransferase: cysE (P620_10465).
Step 2: O-Acetyl-L-serine + Hydrogen sulfide <=> L-Cysteine. O-Acetyl-L-serine + Hydrogen sulfide <=> L-Cysteine + Acetate (R00897, EC 2.5.1.47). Catalysed by cysteine synthase: cysK (P620_03025), cysK (P620_04285).

Reaction sequence 29:
Step 1: Acetyl-CoA <=> Acetyl phosphate. Acetyl-CoA + Orthophosphate <=> CoA + Acetyl phosphate (R00230, EC 2.3.1.8). Catalysed by phosphate acetyltransferase: pta (P620_09330).
Step 2: Acetyl phosphate <=> Acetate. ATP + Acetate <=> ADP + Acetyl phosphate (R00315, EC 2.7.2.1). Catalysed by acetate kinase: P620_11720, P620_11725.

Reaction sequence 30 (genes listed for only part of it):
Step 1: beta-D-Glucose 6-phosphate <=> D-Glucono-1,5-lactone 6-phosphate. Reaction R02736 (P620_13155), as in step 1 of reaction sequence 15. Alternatively: Reaction R10907 (P620_13155), as in step 1 of reaction sequence 15.
Step 2: D-Glucono-1,5-lactone 6-phosphate <=> 6-Phospho-D-gluconate. Reaction R02035 (P620_12655), as in step 2 of reaction sequence 15.
Step 3: 6-Phospho-D-gluconate <=> D-Ribulose 5-phosphate. Reaction R01528 (P620_03525, gnd), as in step 3 of reaction sequence 15. Alternatively: Reaction R10221 (P620_03525, gnd), as in step 3 of reaction sequence 15.
Step 4: D-Ribulose 5-phosphate <=> D-Xylulose 5-phosphate (R01529, EC 5.1.3.1). Catalysed by ribulose-phosphate 3-epimerase: P620_11230.
Step 5: From the product of step 3: D-Ribulose 5-phosphate <=> D-Ribose 5-phosphate. D-Ribose 5-phosphate <=> D-Ribulose 5-phosphate (R01056, EC 5.3.1.6). Catalysed by ribose 5-phosphate isomerase A: P620_13220.
Step 6: D-Ribose 5-phosphate + D-Xylulose 5-phosphate <=> Sedoheptulose 7-phosphate + D-Glyceraldehyde 3-phosphate. Sedoheptulose 7-phosphate + D-Glyceraldehyde 3-phosphate <=> D-Ribose 5-phosphate + D-Xylulose 5-phosphate (R01641, EC 2.2.1.1). Catalysed by transketolase: tkt (P620_09150).
Step 7: Sedoheptulose 7-phosphate + D-Glyceraldehyde 3-phosphate <=> D-Erythrose 4-phosphate + D-Fructose 6-phosphate. Reaction R08575. No gene is listed for this step.
Step 8: D-Erythrose 4-phosphate + D-Xylulose 5-phosphate <=> D-Fructose 6-phosphate + D-Glyceraldehyde 3-phosphate. D-Fructose 6-phosphate + D-Glyceraldehyde 3-phosphate <=> D-Erythrose 4-phosphate + D-Xylulose 5-phosphate (R01067, EC 2.2.1.1). Catalysed by transketolase: tkt.
Step 9: D-Fructose 6-phosphate <=> alpha-D-Glucose 6-phosphate. Reaction R13199 (P620_12735), as in step 2 of reaction sequence 6.
Step 10: alpha-D-Glucose 6-phosphate <=> beta-D-Glucose 6-phosphate (R02739, EC 5.3.1.9). Catalysed by glucose-6-phosphate isomerase: P620_12735.

Reaction sequence 31 (genes listed for only part of it):
Step 1: CO2 + D-Ribulose 1,5-bisphosphate <=> 3-Phospho-D-glycerate. Reaction R00024. No gene is listed for this step.
Step 2: 3-Phospho-D-glycerate <=> 3-Phospho-D-glyceroyl phosphate. Reaction R01512 (pgk), as in step 7 of reaction sequence 6.
Step 3: 3-Phospho-D-glyceroyl phosphate <=> D-Glyceraldehyde 3-phosphate. Reaction R01061 (gap), as in step 6 of reaction sequence 6.
Step 4: D-Glyceraldehyde 3-phosphate <=> Glycerone phosphate. Reaction R01015 (P620_06150), as in step 5 of reaction sequence 6.
Step 5: D-Glyceraldehyde 3-phosphate + Glycerone phosphate <=> D-Fructose 1,6-bisphosphate. Reaction R01068 (fba), as in step 4 of reaction sequence 6.
Step 6: D-Fructose 1,6-bisphosphate <=> D-Fructose 6-phosphate. D-Fructose 1,6-bisphosphate + H2O <=> D-Fructose 6-phosphate + Orthophosphate (R00762, EC 3.1.3.11). Catalysed by fructose-1,6-bisphosphatase III: P620_01605.
Step 7: D-Fructose 6-phosphate + D-Glyceraldehyde 3-phosphate <=> D-Erythrose 4-phosphate + D-Xylulose 5-phosphate. Reaction R01067 (tkt), as in step 8 of reaction sequence 30.
Step 8: D-Erythrose 4-phosphate + Glycerone phosphate <=> Sedoheptulose 1,7-bisphosphate. Sedoheptulose 1,7-bisphosphate <=> Glycerone phosphate + D-Erythrose 4-phosphate (R01829, EC 4.1.2.13). Catalysed by fructose-bisphosphate aldolase, class II: fba.
Step 9: From the product of step 7: D-Erythrose 4-phosphate + D-Fructose 6-phosphate <=> Sedoheptulose 7-phosphate + D-Glyceraldehyde 3-phosphate. Reaction R08575. No gene is listed for this step.
Step 10: From the product of step 8: Sedoheptulose 1,7-bisphosphate <=> Sedoheptulose 7-phosphate. Reaction R01845. No gene is listed for this step.
Step 11: Sedoheptulose 7-phosphate + D-Glyceraldehyde 3-phosphate <=> D-Ribose 5-phosphate + D-Xylulose 5-phosphate. Reaction R01641 (tkt), as in step 6 of reaction sequence 30.
Step 12: D-Ribose 5-phosphate <=> D-Ribulose 5-phosphate. Reaction R01056 (P620_13220), as in step 5 of reaction sequence 30.
Step 13: From the product of step 11: D-Xylulose 5-phosphate <=> D-Ribulose 5-phosphate. Reaction R01529 (P620_11230), as in step 4 of reaction sequence 30.
Step 14: D-Ribulose 5-phosphate <=> D-Ribulose 1,5-bisphosphate. Reaction R01523. No gene is listed for this step.

Reaction sequence 32 (genes listed for only part of it):
Step 1: L-Aspartate <=> 4-Phospho-L-aspartate. Reaction R00480 (P620_04070), as in step 1 of reaction sequence 9.
Step 2: 4-Phospho-L-aspartate <=> L-Aspartate 4-semialdehyde. Reaction R02291 (P620_09135), as in step 2 of reaction sequence 9.
Step 3: L-Aspartate 4-semialdehyde <=> (2S,4S)-4-Hydroxy-2,3,4,5-tetrahydrodipicolinate. L-Aspartate 4-semialdehyde + Pyruvate <=> (2S,4S)-4-Hydroxy-2,3,4,5-tetrahydrodipicolinate + H2O (R10147, EC 4.3.3.7). Catalysed by 4-hydroxy-tetrahydrodipicolinate synthase: P620_09125.
Step 4: (2S,4S)-4-Hydroxy-2,3,4,5-tetrahydrodipicolinate <=> 2,3,4,5-Tetrahydrodipicolinate. 2,3,4,5-Tetrahydrodipicolinate + NAD+ + H2O <=> (2S,4S)-4-Hydroxy-2,3,4,5-tetrahydrodipicolinate + NADH + H+ (R04198, EC 1.17.1.8). Catalysed by 4-hydroxy-tetrahydrodipicolinate reductase: P620_08515. Alternatively: 2,3,4,5-Tetrahydrodipicolinate + NADP+ + H2O <=> (2S,4S)-4-Hydroxy-2,3,4,5-tetrahydrodipicolinate + NADPH + H+ (R04199, EC 1.17.1.8). Catalysed by 4-hydroxy-tetrahydrodipicolinate reductase: P620_08515.
Step 5: 2,3,4,5-Tetrahydrodipicolinate <=> N-Acetyl-L-2-amino-6-oxopimelate. Reaction R04364. No gene is listed for this step.
Step 6: N-Acetyl-L-2-amino-6-oxopimelate <=> N6-Acetyl-LL-2,6-diaminoheptanedioate. N6-Acetyl-LL-2,6-diaminoheptanedioate + 2-Oxoglutarate <=> N-Acetyl-L-2-amino-6-oxopimelate + L-Glutamate (R04467, EC 2.6.1.-). Catalysed by aminotransferase: P620_00210.
Step 7: N6-Acetyl-LL-2,6-diaminoheptanedioate <=> LL-2,6-Diaminoheptanedioate. N6-Acetyl-LL-2,6-diaminoheptanedioate + H2O <=> Acetate + LL-2,6-Diaminoheptanedioate (R02733, EC 3.5.1.47). Catalysed by N-acetyldiaminopimelate deacetylase: P620_01740.
Step 8: LL-2,6-Diaminoheptanedioate <=> meso-2,6-Diaminoheptanedioate. Reaction R02735. No gene is listed for this step.
Step 9: meso-2,6-Diaminoheptanedioate <=> L-Lysine. meso-2,6-Diaminoheptanedioate <=> L-Lysine + CO2 (R00451, EC 4.1.1.20). Catalysed by diaminopimelate decarboxylase: P620_07270.

Reaction sequence 33:
Step 1: L-Aspartate <=> 4-Phospho-L-aspartate. Reaction R00480 (P620_04070), as in step 1 of reaction sequence 9.
Step 2: 4-Phospho-L-aspartate <=> L-Aspartate 4-semialdehyde. Reaction R02291 (P620_09135), as in step 2 of reaction sequence 9.

This pathway is Metabolic pathways - Lactococcus lactis subsp. lactis KLDS 4.0325.
KEGG pathway lld01100
